Organism: Mus musculus
Category: Metabolic

Summary:
A triglyceride (TG, triacylglycerol, TAG, or triacylglyceride) is an ester derived from glycerol and three fatty acids. Triglycerides are the main constituents of body fat in humans and other animals, as well as vegetable fat. They are also present in the blood to enable the bidirectional transference of adipose fat and blood glucose from the liver, and are a major component of human skin oils (Wikipedia). De novo biosynthesis of triglycerides is also known as the phosphatidic acid pathway, and it is mainly associated with the liver and adipose tissue. All membrane-localized enzymes are coloured dark green in the image. First, dihydroxyacetone phosphate (or glycerone phosphate) from glycolysis is used by the cytosolic enzyme glycerol-3-phosphate dehydrogenase [NAD(+)] to synthesize sn-glycerol 3-phosphate. Second, the mitochondrial outer membrane enzyme glycerol-3-phosphate acyltransferase esterifies an acyl-group to the sn-1 position of sn-glycerol 3-phosphate to form 1-acyl-sn-glycerol 3-phosphate (lysophosphatidic acid or LPA). The next three steps are localized to the endoplasmic reticulum membrane. The enzyme 1-acyl-sn-glycerol-3-phosphate acyltransferase converts LPA into phosphatidic acid (1,2-diacyl-sn-glycerol 3-phosphate) by esterifying an acyl-group to the sn-2 position of the glycerol backbone. Next, magnesium-dependent phosphatidate phosphatase catalyzes the conversion of phosphatidic acid into diacylglycerol. Last, the enzyme diacylglycerol O-acyltransferase synthesizes triacylglycerol from diacylglycerol and a fatty acyl-CoA.

Reactions and transport:
1. NADH + Dihydroxyacetone phosphate + Hydrogen Ion => NAD + Glycerol 3-phosphate; enzyme: Glycerol-3-phosphate dehydrogenase [NAD(+)], cytoplasmic (Gpd1)
2. Stearoyl-CoA + Glycerol 3-phosphate => Coenzyme A + LPA(18:0/0:0); enzyme: Glycerol-3-phosphate acyltransferase 1, mitochondrial (Gpam)
3. Transport: LPA(18:0/0:0) [Mitochondrial Outer Membrane] => LPA(18:0/0:0) [Endoplasmic Reticulum Membrane]
4. LPA(18:0/0:0) + Eicosadienoyl-CoA => Coenzyme A + PA(18:0/20:2(11Z,14Z)); enzyme: 1-acyl-sn-glycerol-3-phosphate acyltransferase beta (Agpat2)
5. Water + PA(18:0/20:2(11Z,14Z)) => Phosphate + DG(18:0/20:2(11Z,14Z)/0:0); enzyme: Phosphatidate phosphatase LPIN1 (Lpin1)
6. Eicosatetraenoyl-CoA + DG(18:0/20:2(11Z,14Z)/0:0) => Coenzyme A + TG(18:0/20:2(11Z,14Z)/20:4(8Z,11Z,14Z,17Z)); enzyme: Diacylglycerol O-acyltransferase 1 (Dgat1)

Linked pathways:
Glycolysis via Dihydroxyacetone phosphate

Proteins:
Diacylglycerol O-acyltransferase 1 (Dgat1, Q9Z2A7); Glycerol-3-phosphate acyltransferase 1, mitochondrial (Gpam, Q61586); Phosphatidate phosphatase LPIN1 (Lpin1, Q91ZP3); 1-acyl-sn-glycerol-3-phosphate acyltransferase beta (Agpat2, Q8K3K7); Glycerol-3-phosphate dehydrogenase [NAD(+)], cytoplasmic (Gpd1, P13707)

Metabolites:
Coenzyme A; DG(18:0/20:2(11Z,14Z)/0:0); Dihydroxyacetone phosphate; Eicosadienoyl-CoA; Eicosatetraenoyl-CoA; Glycerol 3-phosphate; Hydrogen Ion; LPA(18:0/0:0); NAD; NADH; PA(18:0/20:2(11Z,14Z)); Phosphate; Stearoyl-CoA; TG(18:0/20:2(11Z,14Z)/20:4(8Z,11Z,14Z,17Z)); Water

Pathway: De Novo Triacylglycerol Biosynthesis TG(18:0/20:2(11Z,14Z)/20:4(8Z,11Z,14Z,17Z)) (SMP0065981, PW066991)